One subsystem of AGORA2 Escherichia coli DEC4D, a genome-scale metabolic model of Escherichia coli DEC4D, version 2.01: 3 reactions and 12 genes.

- 2 proton + 2 superoxide => Hydrogen peroxide + O2 in the cytosol. Superoxide Dismutase (EC 1.15.1.1), encoded by BC60_RS03155 or (WP_000007283.1 or BC60_RS14800) or (BC60_RS12470 or BC60_RS14840) or WP_001297064.1 or WP_001296937.1. KEGG R00275; MetaNetX MNXR104498.
- Hydrogen peroxide + Reduced thioredoxin => 2 Water + Oxidized thioredoxin in the cytosol. hydrogen peroxide reductase (thioredoxin) (EC 1.11.1.7), encoded by BC60_RS03815. MetaNetX MNXR84323.
- 2 Hydrogen peroxide => 2 Water + O2 in the cytosol. Hydrogen-Peroxide:Hydrogen-Peroxide Oxidoreductase Ec:1.11.1.6, encoded by (BC60_RS14430 or WP_000488340.1 or BC60_RS02965 or BC60_RS19900) or (BC60_RS02965 or WP_000488340.1 or BC60_RS19900 or BC60_RS14430). MetaNetX MNXR1045.

Genes: BC60_RS03155, WP_000007283.1, BC60_RS14800, BC60_RS12470, BC60_RS14840, WP_001297064.1, WP_001296937.1, BC60_RS03815, BC60_RS14430, WP_000488340.1, BC60_RS02965, BC60_RS19900

Subsystem: ROS detoxification